# Glutathione metabolism - Chlamydia trachomatis B/TZ1A828/OT
KEGG pathway ctz00480
Organism: Chlamydia trachomatis B/TZ1A828/OT (Prokaryotes > Bacteria > Chlamydiota > Chlamydia)
Genes are placed on KEGG's reference pathway by orthology. The organism may not use every step.
Class: Metabolism > Metabolism of other amino acids

Reactions:
* Cys-Gly => Glycine + L-Cysteine. Cys-Gly + H2O <=> L-Cysteine + Glycine (R00899, EC 3.4.11.1). Catalysed by leucyl aminopeptidase: CTB_0451.
* R-S-Cysteinylglycine => S-Substituted L-cysteine + Glycine. R-S-Cysteinylglycine + H2O <=> S-Substituted L-cysteine + Glycine (R04951, EC 3.4.11.1). Catalysed by leucyl aminopeptidase: CTB_0451.
* NADP+ => NADPH. 6-Phospho-D-gluconate + NADP+ <=> D-Ribulose 5-phosphate + CO2 + NADPH + H+ (R01528, EC 1.1.1.44). Catalysed by 6-phosphogluconate dehydrogenase: gnd (CTB_0621).
* NADP+ => NADPH. beta-D-Glucose 6-phosphate + NADP+ <=> D-Glucono-1,5-lactone 6-phosphate + NADPH + H+ (R02736, EC 1.1.1.363, 1.1.1.49). Catalysed by glucose-6-phosphate 1-dehydrogenase: zwf (CTB_1791).
